MetaCyc:glucose and glucose-1-phosphate degradation in an organism or community that the file does not name
Subsystem of Model Exported from COBRA Toolbox (emilpaulitz/PCM), a genome-scale metabolic model of an organism or community that the file does not name. It holds 5 reactions and 1 gene.

- H2O, water + D-Glucono-1,5-lactone -> D-Gluconic acid in the chloroplast. D-glucono-1,5-lactone lactonohydrolase, no gene assigned. Evidence and GPR from Uniprot or BRENDA
- beta-D-glucose 6-phosphate -> Glucose 1-phosphate in the chloroplast. Phosphoglucomutase (EC 5.4.2.2), encoded by ATAre_1_5G49760.
- Glucose 1-phosphate -> beta-D-glucose 6-phosphate in the chloroplast. Phosphoglucomutase (reversible) (EC 5.4.2.2), encoded by ATAre_1_5G49760.
- 2 H+, proton + Glucose 1-phosphate -> D-Glucose 6-phosphate in the chloroplast. alpha-D-glucose 1,6-phosphomutase (EC 5.4.2.2), encoded by ATAre_1_5G49760.
- D-Glucose 6-phosphate -> 2 H+, proton + Glucose 1-phosphate in the chloroplast. alpha-D-glucose 1,6-phosphomutase (reversible) (EC 5.4.2.2), encoded by ATAre_1_5G49760.